One subsystem of Path2Models BMID000000142207, a genome-scale metabolic model of Anabaena sp. 90: 20 reactions and 22 genes.
The model assigns no subsystems; reactions are grouped by the KEGG pathway of their KEGG reaction, so a group may be only a fragment of its pathway. Arrows are two-way because the pipeline did not curate directions.

1. ATP:L-aspartate 4-phosphotransferase, EC 2.7.2.4
   ATP + L-aspartate(1-) <-> 4-phosphonato-L-aspartic acid(2-) + ADP  (intracellular)
   Genes: ANA_C11753

2. L-Aspartate-4-semialdehyde:NADP+ oxidoreductase (phosphorylating), EC 1.2.1.11
   H(+) + 4-phosphonato-L-aspartic acid(2-) + NADPH <-> L-aspartate 4-semialdehyde + NADP(+) + phosphate  (intracellular)
   Genes: ANA_C10087

3. L-Homoserine:NAD+ oxidoreductase, EC 1.1.1.3
   H(+) + NADH(2-) + L-aspartate 4-semialdehyde <-> L-homoserine zwitterion + NAD(+)  (intracellular)
   Genes: ANA_C12306

4. L-homoserine:NADP+ oxidoreductase, EC 1.1.1.3
   H(+) + L-aspartate 4-semialdehyde + NADPH <-> L-homoserine zwitterion + NADP(+)  (intracellular)
   Genes: ANA_C12306

5. 5-Methylthio-5-deoxy-D-ribose-1-phosphate ketol-isomerase, EC 5.3.1.23
   S-methyl-5-thio-alpha-D-ribose 1-phosphate(2-) <-> S-methyl-5-thio-D-ribulose 1-phosphate(2-)  (intracellular)
   Genes: ANA_C10347

6. S-methyl-5'-thioadenosine:phosphate S-methyl-5-thio-alpha-D-ribosyl-transferase, EC 2.4.2.28
   adenine + S-methyl-5-thio-alpha-D-ribose 1-phosphate(2-) <-> 5'-S-methyl-5'-thioadenosine + phosphate  (intracellular)
   Genes: ANA_C11825

7. S-Adenosyl-L-homocysteine hydrolase, EC 3.3.1.1
   S-adenosyl-L-homocysteine + H2O <-> homocysteine zwitterion + adenosine  (intracellular)
   Genes: ANA_C10014

8. 5-Methyltetrahydrofolate:L-homocysteine S-methyltransferase, EC 2.1.1.13, 2.1.1.14
   L-methionine zwitterion + (6S)-5,6,7,8-tetrahydrofolate <-> homocysteine zwitterion + 5-methyltetrahydrofolate(2-)  (intracellular)
   Genes: ANA_C20393

9. S-Adenosyl-L-methionine:L-homocysteine S-methyltransferase, EC 2.1.1.-, 2.1.1.10
   H(+) + S-adenosyl-L-homocysteine + L-methionine zwitterion <-> homocysteine zwitterion + S-adenosyl-L-methionine  (intracellular)
   Genes: ANA_C20393

10. ATP:L-methionine S-adenosyltransferase, EC 2.5.1.6
   H2O + ATP + L-methionine zwitterion <-> diphosphate(3-) + S-adenosyl-L-methionine + phosphate  (intracellular)
   Genes: ANA_C12298

11. S-Adenosyl-L-methionine:DNA (cytosine-5-)-methyltransferase, EC 2.1.1.37
   H(+) + a DNA 5-methylcytosine + S-adenosyl-L-homocysteine <-> DNA-Cytosines + S-adenosyl-L-methionine  (intracellular)
   Genes: ANA_C10332 or ANA_C11293 or ANA_C11791 or ANA_C20386 or ANA_C20653 or ANA_C20654

12. Trimethylaminoacetate:L-homosysteine S-methyltransferase, EC 2.1.1.5
   homocysteine zwitterion + betaine <-> N,N-dimethylglycine zwitterion + L-methionine zwitterion  (intracellular)
   Genes: ANA_C20393

13. 5-Methyltetrahydropteroyltri-L-glutamate:L-homocysteine S-methyltransferase, EC 2.1.1.14
   homocysteine zwitterion + 5-methyltetrahydropteroyltri-L-glutamate(4-) <-> tetrahydropteroyltri-L-glutamate(4-) + L-methionine zwitterion  (intracellular)
   Genes: ANA_C20393

14. O3-acetyl-L-serine:hydrogen-sulfide 2-amino-2-carboxyethyltransferase, EC 2.5.1.47, 2.5.1.49, 2.5.1.65, 4.2.99.8
   acetate + L-cysteine zwitterion <-> O-acetyl-L-serine zwitterion + hydrogen sulfide  (intracellular)
   Genes: ANA_C11450 or ANA_C12362 or ANA_C13261 or ANA_C20309

15. acetyl-CoA:L-serine O-acetyltransferase, EC 2.3.1.30
   CoA + O-acetyl-L-serine zwitterion <-> acetyl-CoA(4-) + L-serine  (intracellular)
   Genes: ANA_C10901 or ANA_C12695

16. L-cysteate:2-oxoglutarate aminotransferase, EC 2.6.1.1
   2-oxoglutarate + L-cysteate(1-) <-> 3-sulfonatopyruvate(2-) + L-glutamate  (intracellular)
   Genes: ANA_C11031

17. 3-sulfino-L-alanine:2-oxoglutarate aminotransferase, EC 2.6.1.-, 2.6.1.1
   2-oxoglutarate + 3-sulfino-L-alanine <-> 3-sulfinyl-pyruvate + L-glutamate  (intracellular)
   Genes: ANA_C11031

18. L-Cysteine:2-oxoglutarate aminotransferase, EC 2.6.1.1, 2.6.1.3
   2-oxoglutarate + L-cysteine zwitterion <-> 3-mercaptopyruvate + L-glutamate  (intracellular)
   Genes: ANA_C11031

19. 3-Mercaptopyruvate:cyanide sulfurtransferase, EC 2.8.1.2
   pyruvate + trioxidosulfanidosulfate(1-) <-> 3-mercaptopyruvate + HSO(3)(-)  (intracellular)
   Genes: ANA_C11788

20. L-cysteine:2-oxoglutarate aminotransferase, EC 2.6.1.1
   2-oxoglutarate + L-cysteine zwitterion <-> 3-mercaptopyruvate + glutamate(1-)  (intracellular)
   Genes: ANA_C11031

Genes: ANA_C11753, ANA_C10087, ANA_C12306, ANA_C10347, ANA_C11825, ANA_C20393, ANA_C12298, ANA_C10014, ANA_C10332, ANA_C11293, ANA_C11791, ANA_C20386, ANA_C20653, ANA_C20654, ANA_C11450, ANA_C12362, ANA_C13261, ANA_C20309, ANA_C10901, ANA_C12695, ANA_C11031, ANA_C11788

Subsystem: Cysteine and methionine metabolism